2-methylcitrate cycle I in Escherichia albertii
Subsystem of Escherichia_albertii_Metacyc (JunGeng/Microbiota-D3), a genome-scale metabolic model of Escherichia albertii. It holds 5 reactions and 6 genes.

1. (2R,3S)-2-methylisocitrate hydro-lyase;a2-methylaconitate hydratase, EC 4.2.1.99
   (2R,3S)-2-methylisocitrate <-> cis-2-methylaconitate + H2O  (system)
   Genes: WP_044709122.1

2. 2-methylcitrate dehydratase, EC 4.2.1.79
   (2S,3S)-2-methylcitrate <-> cis-2-methylaconitate + H2O  (system)
   Genes: WP_044709585.1

3. propionyl-CoA synthetase;propanoate:CoA ligase (AMP-forming);propionate-CoA ligase, EC 6.2.1.17
   ATP + coenzyme A + propanoate -> AMP + diphosphate + propanoyl-CoA  (system)
   Genes: WP_000078187.1 or WP_113622903.1

4. 2-methylcitrate synthase, EC 2.3.3.5
   oxaloacetate + propanoyl-CoA + H2O <-> coenzyme A + (2S,3S)-2-methylcitrate + H+  (system)
   Genes: prpC [WP_001285918.1]

5. 2-methylisocitrate lyase;2-methylcitrate lyase, EC 4.1.3.30
   (2R,3S)-2-methylisocitrate <-> pyruvate + succinate  (system)
   Genes: WP_113622904.1

Genes: WP_044709122.1, prpC, WP_044709585.1, WP_000078187.1, WP_113622903.1, WP_113622904.1